# Metabolic pathways - Priestia megaterium DSM 319 (part 4 of 8)
KEGG pathway bmd01100
Organism: Priestia megaterium DSM 319 (Prokaryotes > Bacteria > Bacilli > Priestia)
Derived from the reference map by orthology, which does not show that the pathway is active here.

Serine biosynthesis, glycerate-3P => serine (module M00020, complete in this genome):
2. 3-Phosphonooxypyruvate <=> O-Phospho-L-serine. O-Phospho-L-serine + 2-Oxoglutarate <=> 3-Phosphonooxypyruvate + L-Glutamate (R04173, EC 2.6.1.52). Catalysed by phosphoserine aminotransferase: serC (BMD_0588).
3. O-Phospho-L-serine <=> L-Serine. O-Phospho-L-serine + H2O <=> L-Serine + Orthophosphate (R00582, EC 3.1.3.3). Catalysed by phosphoserine phosphatase: BMD_2513.

C10-C20 isoprenoid biosynthesis, bacteria (module M00364, complete in this genome):
1. Dimethylallyl diphosphate + Isopentenyl diphosphate <=> Geranyl diphosphate. Dimethylallyl diphosphate + Isopentenyl diphosphate <=> Diphosphate + Geranyl diphosphate (R01658, EC 2.5.1.1). Catalysed by geranylgeranyl diphosphate synthase, type II: ispA (BMD_4442).
2. Geranyl diphosphate + Isopentenyl diphosphate <=> trans,trans-Farnesyl diphosphate. Geranyl diphosphate + Isopentenyl diphosphate <=> Diphosphate + trans,trans-Farnesyl diphosphate (R02003, EC 2.5.1.10). Catalysed by geranylgeranyl diphosphate synthase, type II: ispA.
3. trans,trans-Farnesyl diphosphate + Isopentenyl diphosphate <=> Geranylgeranyl diphosphate. trans,trans-Farnesyl diphosphate + Isopentenyl diphosphate <=> Diphosphate + Geranylgeranyl diphosphate (R02061, EC 2.5.1.29). Catalysed by geranylgeranyl diphosphate synthase, type II: ispA.

Proline biosynthesis, glutamate => proline (module M00015, complete in this genome):
1. L-Glutamate <=> L-Glutamyl 5-phosphate. ATP + L-Glutamate <=> ADP + L-Glutamyl 5-phosphate (R00239, EC 2.7.2.11). Catalysed by glutamate 5-kinase: proJ (BMD_2244), proB (BMD_5224).
2. L-Glutamyl 5-phosphate <=> L-Glutamate 5-semialdehyde. L-Glutamate 5-semialdehyde + Orthophosphate + NADP+ <=> L-Glutamyl 5-phosphate + NADPH + H+ (R03313, EC 1.2.1.41). Catalysed by glutamate-5-semialdehyde dehydrogenase: proA (BMD_2245), proA (BMD_5223).
3. L-Glutamate 5-semialdehyde <=> (S)-1-Pyrroline-5-carboxylate. L-Glutamate 5-semialdehyde <=> (S)-1-Pyrroline-5-carboxylate + H2O (R03314). Non-enzymatic.
4. (S)-1-Pyrroline-5-carboxylate <=> L-Proline. Reaction R01251 (proI, proH), as in step 3 of module M00972.

Assimilatory nitrate reduction, nitrate => ammonia (module M00531, complete in this genome):
1. Nitrate <=> Nitrite. Nitrite + Acceptor + H2O <=> Nitrate + Reduced acceptor (R00798, EC 1.7.99.-). Catalysed by assimilatory nitrate reductase catalytic subunit: nasC (BMD_0779).
2. Nitrite <=> Ammonia. Ammonia + 3 NAD+ + 2 H2O <=> Nitrite + 3 NADH + 3 H+ (R00787, EC 1.7.1.4). Catalysed by nitrite reductase [NAD(P)H] small subunit: nasE (BMD_1141); nitrite reductase [NAD(P)H] large subunit: nasB (BMD_0778), nasD (BMD_1140). Alternatively: Ammonia + 3 NADP+ + 2 H2O <=> Nitrite + 3 NADPH + 3 H+ (R00789, EC 1.7.1.4). Catalysed by nitrite reductase [NAD(P)H] small subunit: nasE; nitrite reductase [NAD(P)H] large subunit: nasB, nasD.

Pyruvate oxidation, pyruvate => acetyl-CoA (module M00307, complete in this genome):
1. Pyruvate + Thiamin diphosphate => 2-(alpha-Hydroxyethyl)thiamine diphosphate. Pyruvate + Thiamin diphosphate <=> 2-(alpha-Hydroxyethyl)thiamine diphosphate + CO2 (R00014, EC 1.2.4.1, 2.2.1.6). Catalysed by pyruvate dehydrogenase E1 component subunit alpha: pdhA (BMD_1326); pyruvate dehydrogenase E1 component subunit beta: pdhB (BMD_1327); acetolactate synthase I/II/III large subunit: alsS, BMD_0954, BMD_1683, ilvB; acetolactate synthase I/III small subunit: ilvH.
2. 2-(alpha-Hydroxyethyl)thiamine diphosphate + Enzyme N6-(lipoyl)lysine <=> [Dihydrolipoyllysine-residue acetyltransferase] S-acetyldihydrolipoyllysine + Thiamin diphosphate (R03270, EC 1.2.4.1). Catalysed by pyruvate dehydrogenase E1 component subunit alpha: pdhA; pyruvate dehydrogenase E1 component subunit beta: pdhB.
3. [Dihydrolipoyllysine-residue acetyltransferase] S-acetyldihydrolipoyllysine => Acetyl-CoA + Enzyme N6-(dihydrolipoyl)lysine. Acetyl-CoA + Enzyme N6-(dihydrolipoyl)lysine <=> CoA + [Dihydrolipoyllysine-residue acetyltransferase] S-acetyldihydrolipoyllysine (R02569, EC 2.3.1.12). Catalysed by pyruvate dehydrogenase E2 component (dihydrolipoyllysine-residue acetyltransferase): pdhC (BMD_1328), acoC (BMD_1874).
Alternative to steps 1-3: Pyruvate <=> Acetyl-CoA. Pyruvate + CoA + NAD+ <=> Acetyl-CoA + CO2 + NADH + H+ (R00209, EC 1.2.1.104). Catalysed by pyruvate dehydrogenase E1 component subunit alpha: pdhA; pyruvate dehydrogenase E1 component subunit beta: pdhB; dihydrolipoyl dehydrogenase: pdhD, acoL, lpdV; pyruvate dehydrogenase E2 component (dihydrolipoyllysine-residue acetyltransferase): pdhC, acoC. Alternatively: 2 Reduced ferredoxin + Acetyl-CoA + CO2 + 2 H+ <=> 2 Oxidized ferredoxin + Pyruvate + CoA (R01196, EC 1.2.7.11). Catalysed by 2-oxoglutarate/2-oxoacid ferredoxin oxidoreductase subunit alpha: BMD_4101; 2-oxoglutarate/2-oxoacid ferredoxin oxidoreductase subunit beta: BMD_4100.
4. Enzyme N6-(dihydrolipoyl)lysine <=> Enzyme N6-(lipoyl)lysine. Reaction R07618 (pdhD, acoL, lpdV), as in step 6 of module M00009.

Phosphatidylcholine (PC) biosynthesis, PE => PC (module M00091, complete in this genome):
1. Phosphatidylethanolamine <=> Phosphatidyl-N-methylethanolamine. S-Adenosyl-L-methionine + Phosphatidylethanolamine <=> S-Adenosyl-L-homocysteine + Phosphatidyl-N-methylethanolamine (R02056, EC 2.1.1.17). Catalysed by phosphatidylethanolamine/phosphatidyl-N-methylethanolamine N-methyltransferase: BMD_3165.
2. Phosphatidyl-N-methylethanolamine <=> Phosphatidyl-N-dimethylethanolamine. S-Adenosyl-L-methionine + Phosphatidyl-N-methylethanolamine <=> S-Adenosyl-L-homocysteine + Phosphatidyl-N-dimethylethanolamine (R03424, EC 2.1.1.71). Catalysed by phosphatidylethanolamine/phosphatidyl-N-methylethanolamine N-methyltransferase: BMD_3165.
3. Phosphatidyl-N-dimethylethanolamine <=> Phosphatidylcholine. S-Adenosyl-L-methionine + Phosphatidyl-N-dimethylethanolamine <=> S-Adenosyl-L-homocysteine + Phosphatidylcholine (R01320, EC 2.1.1.71). Catalysed by phosphatidylethanolamine/phosphatidyl-N-methylethanolamine N-methyltransferase: BMD_3165.

Phosphatidylethanolamine (PE) biosynthesis, PA => PS => PE (module M00093, complete in this genome):
1. Phosphatidate <=> CDP-diacylglycerol. CTP + Phosphatidate <=> Diphosphate + CDP-diacylglycerol (R01799, EC 2.7.7.41). Catalysed by phosphatidate cytidylyltransferase: cdsA (BMD_4147).
2. CDP-diacylglycerol <=> Phosphatidylserine. CDP-diacylglycerol + L-Serine <=> CMP + Phosphatidylserine (R01800, EC 2.7.8.8). Catalysed by CDP-diacylglycerol---serine O-phosphatidyltransferase: pssA (BMD_2572), pssA (BMD_4575).
3. Phosphatidylserine <=> Phosphatidylethanolamine. Phosphatidylserine <=> Phosphatidylethanolamine + CO2 (R02055, EC 4.1.1.65). Catalysed by phosphatidylserine decarboxylase: psd (BMD_4574).

Arginine biosynthesis, ornithine => arginine (module M00844, complete in this genome):
1. Carbamoyl phosphate + L-Ornithine <=> L-Citrulline. Carbamoyl phosphate + L-Ornithine <=> Orthophosphate + L-Citrulline (R01398, EC 2.1.3.3). Catalysed by ornithine carbamoyltransferase: argF (BMD_0684).
2. L-Citrulline + L-Aspartate <=> N-(L-Arginino)succinate. ATP + L-Citrulline + L-Aspartate <=> AMP + Diphosphate + N-(L-Arginino)succinate (R01954, EC 6.3.4.5). Catalysed by argininosuccinate synthase: argG (BMD_4776).
3. N-(L-Arginino)succinate <=> L-Arginine + Fumarate. N-(L-Arginino)succinate <=> Fumarate + L-Arginine (R01086, EC 4.3.2.1). Catalysed by argininosuccinate lyase: argH (BMD_4775).

Lipoic acid biosynthesis, animals and bacteria, octanoyl-ACP => dihydrolipoyl-H => dihydrolipoyl-E2 (module M00883, complete in this genome):
1. Octanoyl-[acp] <=> [Glycine cleavage system H]-N6-octanoyl-L-lysine. Octanoyl-[acp] + Glycine cleavage system H <=> [Glycine cleavage system H]-N6-octanoyl-L-lysine + Acyl-carrier protein (R12428, EC 2.3.1.181). Catalysed by lipoyl(octanoyl) transferase: BMD_4467.
2. [Glycine cleavage system H]-N6-octanoyl-L-lysine <=> Dihydrolipoylprotein. [Glycine cleavage system H]-N6-octanoyl-L-lysine + [Fe-S] cluster scaffold protein carrying a [4Fe-4S]2+ cluster + 2 S-Adenosyl-L-methionine + 2 Reduced [2Fe-2S] ferredoxin + 8 H+ <=> Dihydrolipoylprotein + [Fe-S] cluster scaffold protein + 2 Hydrogen sulfide + 4 Fe2+ + 2 L-Methionine + 2 5'-Deoxyadenosine + 2 Oxidized [2Fe-2S] ferredoxin (R12424, EC 2.8.1.8). Catalysed by lipoyl synthase: lipA (BMD_4971).
3. Dihydrolipoylprotein <=> Enzyme N6-(dihydrolipoyl)lysine. Dihydrolipoylprotein + Lipoyl-carrier protein E2 <=> Glycine cleavage system H + Enzyme N6-(dihydrolipoyl)lysine (R12432, EC 2.3.1.204). Catalysed by lipoyl-[GcvH]:protein N-lipoyltransferase: BMD_5187.

Cysteine biosynthesis, serine => cysteine (module M00021, complete in this genome):
1. L-Serine <=> O-Acetyl-L-serine. L-Serine + Acetyl-CoA <=> O-Acetyl-L-serine + CoA (R00586, EC 2.3.1.30). Catalysed by serine O-acetyltransferase: cysE (BMD_0112), BMD_1111.
2. O-Acetyl-L-serine + Hydrogen sulfide <=> L-Cysteine. O-Acetyl-L-serine + Hydrogen sulfide <=> L-Cysteine + Acetate (R00897, EC 2.5.1.47). Catalysed by cysteine synthase: cysK (BMD_0092), ytkP (BMD_4826).

Phosphate acetyltransferase-acetate kinase pathway, acetyl-CoA => acetate (module M00579, complete in this genome):
1. Acetyl-CoA <=> Acetyl phosphate. Acetyl-CoA + Orthophosphate <=> CoA + Acetyl phosphate (R00230, EC 2.3.1.8). Catalysed by phosphate acetyltransferase: pta (BMD_5188).
2. Acetyl phosphate <=> Acetate. ATP + Acetate <=> ADP + Acetyl phosphate (R00315, EC 2.7.2.1). Catalysed by acetate kinase: ackA (BMD_4779).

UDP-ManNAcA biosynthesis, UDP-GlcNAc => UDP-ManNAcA (module M01014, complete in this genome):
1. UDP-N-acetyl-alpha-D-glucosamine <=> UDP-N-acetyl-D-mannosamine (R00420, EC 5.1.3.14). Catalysed by UDP-N-acetylglucosamine 2-epimerase (non-hydrolysing): mnaA (BMD_5144).
2. UDP-N-acetyl-D-mannosamine <=> UDP-N-acetyl-D-mannosaminouronate. UDP-N-acetyl-D-mannosamine + 2 NAD+ + H2O <=> UDP-N-acetyl-D-mannosaminouronate + 2 NADH + 2 H+ (R03317, EC 1.1.1.336). Catalysed by UDP-N-acetyl-D-mannosaminuronic acid dehydrogenase: BMD_5116.

Cobalamin biosynthesis, anaerobic, uroporphyrinogen III => sirohydrochlorin => cobyrinate a,c-diamide (module M00924, partly present):
1. Uroporphyrinogen III <=> Precorrin 2. Reaction R03194 (nasF, cysG, sirA), as in step 6 of module M00846.
2. Precorrin 2 <=> Sirohydrochlorin. Reaction R03947 (sirC), as in step 7 of module M00846.
3. Sirohydrochlorin <=> Cobalt-sirohydrochlorin. Sirohydrochlorin + Cobalt ion <=> Cobalt-sirohydrochlorin + 2 H+ (R05807, EC 4.99.1.3). Catalysed by sirohydrochlorin cobaltochelatase: cbiX (BMD_2605).
4. Cobalt-sirohydrochlorin <=> Cobalt-factor III. Cobalt-sirohydrochlorin + S-Adenosyl-L-methionine <=> Cobalt-factor III + S-Adenosyl-L-homocysteine (R05808, EC 2.1.1.151). Catalysed by precorrin-2/cobalt-factor-2 C20-methyltransferase: cbiL (BMD_2600).
5. Cobalt-factor III <=> Cobalt-precorrin 4. S-Adenosyl-L-methionine + Cobalt-factor III + Reduced acceptor <=> S-Adenosyl-L-homocysteine + Cobalt-precorrin 4 + Acceptor (R11580, EC 2.1.1.272). Catalysed by cobalt-factor III methyltransferase: cbiH (BMD_2606).
6. Cobalt-precorrin 4 <=> Cobalt-precorrin 5A. Cobalt-precorrin 4 + S-Adenosyl-L-methionine <=> Cobalt-precorrin 5A + S-Adenosyl-L-homocysteine (R05810, EC 2.1.1.271). Catalysed by precorrin-4/cobalt-precorrin-4 C11-methyltransferase: cbiF (BMD_2599).
7. Cobalt-precorrin 5A <=> Cobalt-precorrin 5B. Cobalt-precorrin 5A + H2O <=> Cobalt-precorrin 5B + Acetaldehyde (R07772, EC 3.7.1.12). Catalysed by cobalt-precorrin 5A hydrolase: cbiG (BMD_2598).
8. Cobalt-precorrin 5B <=> Cobalt-precorrin 6. Cobalt-precorrin 5B + S-Adenosyl-L-methionine <=> Cobalt-precorrin 6 + S-Adenosyl-L-homocysteine (R07773, EC 2.1.1.195). Catalysed by cobalt-precorrin-5B (C1)-methyltransferase: cbiD (BMD_2602).
9. Cobalt-precorrin 6 <=> Cobalt-dihydro-precorrin 6. Cobalt-precorrin 6 + NADH + H+ <=> Cobalt-dihydro-precorrin 6 + NAD+ (R05812, EC 1.3.1.106). Catalysed by precorrin-6A/cobalt-precorrin-6A reductase: cbiJ (BMD_2604).
10. Cobalt-dihydro-precorrin 6 <=> Cobalt-precorrin 7. Cobalt-dihydro-precorrin 6 + S-Adenosyl-L-methionine <=> Cobalt-precorrin 7 + S-Adenosyl-L-homocysteine + CO2 (R07774, EC 2.1.1.196). Catalysed by precorrin-6B C5,15-methyltransferase / cobalt-precorrin-6B C5,C15-methyltransferase: cbiET (BMD_2601).
11. Cobalt-precorrin 7 <=> Cobalt-precorrin 8. Cobalt-precorrin 7 + S-Adenosyl-L-methionine <=> Cobalt-precorrin 8 + S-Adenosyl-L-homocysteine (R07775, EC 2.1.1.289). Catalysed by precorrin-6B C5,15-methyltransferase / cobalt-precorrin-6B C5,C15-methyltransferase: cbiET.
12. Cobalt-precorrin 8 <=> Cobyrinate (R05814, EC 5.4.99.60). Catalysed by precorrin-8X/cobalt-precorrin-8 methylmutase: cbiC (BMD_2603).
13. Cobyrinate <=> Cob(II)yrinate a,c diamide. Cobyrinate + 2 L-Glutamine + 2 ATP + 2 H2O <=> Cob(II)yrinate a,c diamide + 2 L-Glutamate + 2 ADP + 2 Orthophosphate (R05815, EC 6.3.5.11). Catalysed by cobyrinic acid a,c-diamide synthase: cbiA (BMD_2597).

Reductive citrate cycle (Arnon-Buchanan cycle) (module M00173, partly present):
1. Acetyl-CoA <=> Pyruvate. Reaction R01196 (BMD_4101, BMD_4100), as in the alternative to steps 1-3 of module M00307.
2. Pyruvate <=> Phosphoenolpyruvate. ATP + Pyruvate + H2O <=> AMP + Phosphoenolpyruvate + Orthophosphate (R00199, EC 2.7.9.2). Catalysed by pyruvate, water dikinase: BMD_3507.
3. Phosphoenolpyruvate <=> Oxaloacetate. Orthophosphate + Oxaloacetate <=> H2O + Phosphoenolpyruvate + CO2 (R00345, EC 4.1.1.31). Catalysed by phosphoenolpyruvate carboxylase: BMD_0812.
Alternative to steps 2-3: Pyruvate <=> Oxaloacetate. ATP + Pyruvate + HCO3- <=> ADP + Orthophosphate + Oxaloacetate (R00344, EC 6.4.1.1). Catalysed by pyruvate carboxylase: pycA (BMD_1350).
4. Oxaloacetate <=> (S)-Malate. Reaction R00342 (mdh), as in step 10 of module M00009.
5. (S)-Malate <=> Fumarate. Reaction R01082 (BMD_0387, fumC), as in step 9 of module M00009.
6. Fumarate <=> Succinate. Reaction R02164 (sdhA, sdhB, sdhC), as in step 8 of module M00009.
7. Succinate <=> Succinyl-CoA. Reaction R00405 (sucD, sucC), as in step 7 of module M00009.
8. Succinyl-CoA <=> 2-Oxoglutarate. Reaction R01197 (BMD_4101, BMD_4100), as in the alternative to steps 4-5 of module M00009.
9. 2-Oxoglutarate <=> Isocitrate. Reaction R00267 (icd), as in step 3 of module M00009.
10. Isocitrate <=> cis-Aconitate. Reaction R01900 (acnA), as in step 2 of module M00009.
11. cis-Aconitate <=> Citrate. Reaction R01325 (acnA), as in step 2 of module M00009.
12. Citrate <=> (3S)-Citryl-CoA. Reaction R01322. No gene is listed for this step.
13. (3S)-Citryl-CoA <=> Oxaloacetate + Acetyl-CoA. Reaction R00354. No gene is listed for this step.

Heme biosynthesis, plants and bacteria, glutamate => heme (module M00121, partly present):
1. L-Glutamate <=> L-Glutamyl-tRNA(Glu). tRNA(Glu) + L-Glutamate + ATP <=> L-Glutamyl-tRNA(Glu) + Diphosphate + AMP (R05578, EC 6.1.1.24). Catalysed by nondiscriminating glutamyl-tRNA synthetase: gltX (BMD_0111).
2. L-Glutamyl-tRNA(Glu) <=> (S)-4-Amino-5-oxopentanoate. Reaction R04109 (hemA), as in step 1 of module M00926.
3. (S)-4-Amino-5-oxopentanoate <=> 5-Aminolevulinate. Reaction R02272 (gsaB, hemL), as in step 2 of module M00926.
4. 5-Aminolevulinate <=> Porphobilinogen. Reaction R00036 (hemB), as in step 3 of module M00926.
5. Porphobilinogen <=> Hydroxymethylbilane. Reaction R00084 (hemC), as in step 4 of module M00926.
6. Hydroxymethylbilane <=> Uroporphyrinogen III. Reaction R03165 (hemD), as in step 5 of module M00926.
7. Uroporphyrinogen III <=> Coproporphyrinogen III. Reaction R03197 (hemE), as in step 6 of module M00926.
8. Coproporphyrinogen III <=> Protoporphyrinogen IX. Coproporphyrinogen III + 2 S-Adenosyl-L-methionine <=> Protoporphyrinogen IX + 2 CO2 + 2 L-Methionine + 2 5'-Deoxyadenosine (R06895, EC 1.3.98.3). Catalysed by oxygen-independent coproporphyrinogen III oxidase: BMD_0573, hemN (BMD_4554).
9. Protoporphyrinogen IX <=> Protoporphyrin. Protoporphyrinogen IX + 3 Oxygen <=> Protoporphyrin + 3 Hydrogen peroxide (R03222, EC 1.3.3.4). Catalysed by protoporphyrinogen/coproporphyrinogen III oxidase: hemG.
10. Protoporphyrin <=> Heme. Protoporphyrin + Fe2+ <=> Heme + 2 H+ (R00310, EC 4.98.1.1). Catalysed by protoporphyrin/coproporphyrin ferrochelatase: hemH.

Lysine biosynthesis, succinyl-DAP pathway, aspartate => lysine (module M00016, partly present):
1. L-Aspartate <=> 4-Phospho-L-aspartate. Reaction R00480 (yclM, dapG, lysC), as in step 1 of module M00525.
2. 4-Phospho-L-aspartate <=> L-Aspartate 4-semialdehyde. Reaction R02291 (asd), as in step 2 of module M00525.
3. L-Aspartate 4-semialdehyde <=> (2S,4S)-4-Hydroxy-2,3,4,5-tetrahydrodipicolinate. Reaction R10147 (dapA), as in step 3 of module M00525.
4. (2S,4S)-4-Hydroxy-2,3,4,5-tetrahydrodipicolinate <=> 2,3,4,5-Tetrahydrodipicolinate. Reaction R04198 (dapB), as in step 4 of module M00525. Alternatively: Reaction R04199 (dapB), as in step 4 of module M00525.
5. 2,3,4,5-Tetrahydrodipicolinate <=> N-Succinyl-2-L-amino-6-oxoheptanedioate. Reaction R04365. No gene is listed for this step.
6. N-Succinyl-2-L-amino-6-oxoheptanedioate <=> N-Succinyl-LL-2,6-diaminoheptanedioate. N-Succinyl-LL-2,6-diaminoheptanedioate + 2-Oxoglutarate <=> N-Succinyl-2-L-amino-6-oxoheptanedioate + L-Glutamate (R04475, EC 2.6.1.17). Catalysed by acetylornithine/N-succinyldiaminopimelate aminotransferase: argD.
7. N-Succinyl-LL-2,6-diaminoheptanedioate <=> LL-2,6-Diaminoheptanedioate. N-Succinyl-LL-2,6-diaminoheptanedioate + H2O <=> Succinate + LL-2,6-Diaminoheptanedioate (R02734, EC 3.5.1.18). Catalysed by succinyl-diaminopimelate desuccinylase: ytjP (BMD_4827).
8. LL-2,6-Diaminoheptanedioate <=> meso-2,6-Diaminoheptanedioate. Reaction R02735 (dapF), as in step 8 of module M00525.
9. meso-2,6-Diaminoheptanedioate <=> L-Lysine. Reaction R00451 (lysA), as in step 9 of module M00525.

Thiamine biosynthesis, prokaryotes, AIR (+ DXP/glycine) => TMP/TPP (module M00895, partly present):
1. Sulfur-carrier protein <=> Adenylyl-[sulfur-carrier protein]. Sulfur-carrier protein + ATP <=> Adenylyl-[sulfur-carrier protein] + Diphosphate (R07459, EC 2.7.7.73). Catalysed by sulfur carrier protein ThiS adenylyltransferase: thiF (BMD_0555).
2. Adenylyl-[sulfur-carrier protein] <=> Thiocarboxy-[sulfur-carrier protein]. [Enzyme]-S-sulfanylcysteine + Adenylyl-[sulfur-carrier protein] + Reduced acceptor <=> AMP + Thiocarboxy-[sulfur-carrier protein] + [Enzyme]-cysteine + Acceptor (R07461, EC 2.8.1.4). Catalysed by tRNA uracil 4-sulfurtransferase: thiI (BMD_4789).
3. New starting compound: Glycine <=> Iminoglycine. Glycine + Oxygen <=> Iminoglycine + Hydrogen peroxide (R07463, EC 1.4.3.19). Catalysed by glycine oxidase: thiO (BMD_0552).
4. 1-Deoxy-D-xylulose 5-phosphate + Iminoglycine + Thiocarboxy-[sulfur-carrier protein] <=> 2-[(2R,5Z)-2-Carboxy-4-methylthiazol-5(2H)-ylidene]ethyl phosphate. 1-Deoxy-D-xylulose 5-phosphate + Iminoglycine + Thiocarboxy-[sulfur-carrier protein] <=> 2-[(2R,5Z)-2-Carboxy-4-methylthiazol-5(2H)-ylidene]ethyl phosphate + Sulfur-carrier protein + 2 H2O (R10247, EC 2.8.1.10). Catalysed by thiazole synthase: thiG (BMD_0554).
5. 2-[(2R,5Z)-2-Carboxy-4-methylthiazol-5(2H)-ylidene]ethyl phosphate <=> 2-(2-Carboxy-4-methylthiazol-5-yl)ethyl phosphate (R09977, EC 5.3.99.10). Catalysed by thiazole tautomerase (transcriptional regulator TenI): BMD_0551.
6. New starting compound: Aminoimidazole ribotide <=> 4-Amino-2-methyl-5-(phosphooxymethyl)pyrimidine. Aminoimidazole ribotide + S-Adenosyl-L-methionine <=> 4-Amino-2-methyl-5-(phosphooxymethyl)pyrimidine + 5'-Deoxyadenosine + L-Methionine + Formate + CO (R03472, EC 4.1.99.17). Catalysed by phosphomethylpyrimidine synthase: thiC (BMD_0450).
7. 4-Amino-2-methyl-5-(phosphooxymethyl)pyrimidine <=> 4-Amino-5-hydroxymethyl-2-methylpyrimidine diphosphate. Reaction R04509 (thiD), as in step 3 of module M00899.
8. 4-Amino-5-hydroxymethyl-2-methylpyrimidine diphosphate + 2-(2-Carboxy-4-methylthiazol-5-yl)ethyl phosphate <=> Thiamin monophosphate. 4-Amino-5-hydroxymethyl-2-methylpyrimidine diphosphate + 2-(2-Carboxy-4-methylthiazol-5-yl)ethyl phosphate <=> Thiamin monophosphate + Diphosphate + CO2 (R10712, EC 2.5.1.3). Catalysed by thiamine-phosphate pyrophosphorylase: thiE.
9. Thiamin monophosphate <=> Thiamin diphosphate. Reaction R00617. No gene is listed for this step.

Leucine degradation, leucine => acetoacetate + acetyl-CoA (module M00036, partly present):
1. L-Leucine <=> 4-Methyl-2-oxopentanoate. L-Leucine + 2-Oxoglutarate <=> 4-Methyl-2-oxopentanoate + L-Glutamate (R01090, EC 2.6.1.42). Catalysed by branched-chain amino acid aminotransferase: ilvK.
2. 4-Methyl-2-oxopentanoate + Enzyme N6-(lipoyl)lysine => [Dihydrolipoyllysine-residue (2-methylpropanoyl)transferase] S-(3-methylbutanoyl)dihydrolipoyllysine. 4-Methyl-2-oxopentanoate + Thiamin diphosphate <=> 3-Methyl-1-hydroxybutyl-ThPP + CO2 (R07601, EC 1.2.4.4). Catalysed by 2-oxoisovalerate dehydrogenase E1 component subunit alpha: bkdAA (BMD_4425); 2-oxoisovalerate dehydrogenase E1 component subunit beta: bkdAB (BMD_4424). Then: 3-Methyl-1-hydroxybutyl-ThPP + Enzyme N6-(lipoyl)lysine <=> [Dihydrolipoyllysine-residue (2-methylpropanoyl)transferase] S-(3-methylbutanoyl)dihydrolipoyllysine + Thiamin diphosphate (R07602, EC 1.2.4.4). Catalysed by 2-oxoisovalerate dehydrogenase E1 component subunit alpha: bkdAA; 2-oxoisovalerate dehydrogenase E1 component subunit beta: bkdAB.
3. [Dihydrolipoyllysine-residue (2-methylpropanoyl)transferase] S-(3-methylbutanoyl)dihydrolipoyllysine <=> 3-Methylbutanoyl-CoA + Enzyme N6-(dihydrolipoyl)lysine. 3-Methylbutanoyl-CoA + Enzyme N6-(dihydrolipoyl)lysine <=> CoA + [Dihydrolipoyllysine-residue (2-methylpropanoyl)transferase] S-(3-methylbutanoyl)dihydrolipoyllysine (R04097, EC 2.3.1.168). Catalysed by 2-oxoisovalerate dehydrogenase E2 component (dihydrolipoyl transacylase): bkdB (BMD_4423).
4. Enzyme N6-(dihydrolipoyl)lysine <=> Enzyme N6-(lipoyl)lysine. Reaction R07618 (pdhD, acoL, lpdV), as in step 6 of module M00009.
5. From the product of step 3: 3-Methylbutanoyl-CoA <=> 3-Methylcrotonyl-CoA. 3-Methylbutanoyl-CoA + FAD <=> 3-Methylcrotonyl-CoA + FADH2 (R04095, EC 1.3.8.7). Catalysed by acyl-CoA dehydrogenase: BMD_2315.
6. 3-Methylcrotonyl-CoA <=> 3-Methylglutaconyl-CoA. Reaction R04138. No gene is listed for this step.
7. 3-Methylglutaconyl-CoA <=> (S)-3-Hydroxy-3-methylglutaryl-CoA. Reaction R02085. No gene is listed for this step.
8. (S)-3-Hydroxy-3-methylglutaryl-CoA <=> Acetoacetate. (S)-3-Hydroxy-3-methylglutaryl-CoA <=> Acetyl-CoA + Acetoacetate (R01360, EC 4.1.3.4). Catalysed by hydroxymethylglutaryl-CoA lyase: BMD_0978, BMD_4394.

Cobalamin biosynthesis, aerobic, uroporphyrinogen III => precorrin 2 => cobyrinate a,c-diamide (module M00925, partly present):
1. Uroporphyrinogen III <=> Precorrin 2. Reaction R03194 (nasF, cysG, sirA), as in step 6 of module M00846.
2. Precorrin 2 <=> Precorrin 3A. S-Adenosyl-L-methionine + Precorrin 2 <=> S-Adenosyl-L-homocysteine + Precorrin 3A + H+ (R03948, EC 2.1.1.130). Catalysed by precorrin-2/cobalt-factor-2 C20-methyltransferase: cbiL.
3. Precorrin 3A <=> Precorrin 3B. Reaction R05217. No gene is listed for this step.
4. Precorrin 3B <=> Precorrin 4. Reaction R05180. No gene is listed for this step.
5. Precorrin 4 <=> Precorrin 5. S-Adenosyl-L-methionine + Precorrin 4 <=> S-Adenosyl-L-homocysteine + Precorrin 5 (R05181, EC 2.1.1.133). Catalysed by precorrin-4/cobalt-precorrin-4 C11-methyltransferase: cbiF.
6. Precorrin 5 <=> Precorrin 6X. Reaction R05219. No gene is listed for this step.
7. Precorrin 6X <=> Precorrin 6Y. Precorrin 6Y + NADP+ <=> Precorrin 6X + NADPH + H+ (R05150, EC 1.3.1.54). Catalysed by precorrin-6A/cobalt-precorrin-6A reductase: cbiJ.
8. Precorrin 6Y <=> Precorrin 8X. 2 S-Adenosyl-L-methionine + Precorrin 6Y <=> 2 S-Adenosyl-L-homocysteine + Precorrin 8X + CO2 (R05149, EC 2.1.1.132). Catalysed by precorrin-6B C5,15-methyltransferase / cobalt-precorrin-6B C5,C15-methyltransferase: cbiET.
9. Precorrin 8X <=> Hydrogenobyrinate (R05177, EC 5.4.99.61). Catalysed by precorrin-8X/cobalt-precorrin-8 methylmutase: cbiC.
10. Hydrogenobyrinate <=> Hydrogenobyrinate a,c diamide. Hydrogenobyrinate + 2 L-Glutamine + 2 ATP + 2 H2O <=> Hydrogenobyrinate a,c diamide + 2 Orthophosphate + 2 L-Glutamate + 2 ADP (R05224, EC 6.3.5.9). Catalysed by cobyrinic acid a,c-diamide synthase: cbiA.
11. Hydrogenobyrinate a,c diamide <=> Cob(II)yrinate a,c diamide. Reaction R05227. No gene is listed for this step.

NAD biosynthesis, tryptophan => quinolinate => NAD (module M00912, partly present):
1. L-Tryptophan <=> L-Formylkynurenine. L-Tryptophan + Oxygen <=> L-Formylkynurenine (R00678, EC 1.13.11.11). Catalysed by tryptophan 2,3-dioxygenase: kynA (BMD_3568).
2. L-Formylkynurenine <=> L-Kynurenine. L-Formylkynurenine + H2O <=> Formate + L-Kynurenine (R01959, EC 3.5.1.9). Catalysed by arylformamidase: kynB (BMD_3569).
3. L-Kynurenine <=> 3-Hydroxy-L-kynurenine. Reaction R01960. No gene is listed for this step.
4. 3-Hydroxy-L-kynurenine <=> 3-Hydroxyanthranilate. 3-Hydroxy-L-kynurenine + H2O <=> 3-Hydroxyanthranilate + L-Alanine (R02668, EC 3.7.1.3). Catalysed by kynureninase: kynU (BMD_3566).
5. 3-Hydroxyanthranilate <=> 2-Amino-3-carboxymuconate semialdehyde. 3-Hydroxyanthranilate + Oxygen <=> 2-Amino-3-carboxymuconate semialdehyde (R02665, EC 1.13.11.6). Catalysed by 3-hydroxyanthranilate 3,4-dioxygenase: nbaC (BMD_3578).
6. 2-Amino-3-carboxymuconate semialdehyde <=> Quinolinate. Quinolinate + H2O <=> 2-Amino-3-carboxymuconate semialdehyde (R04293). Non-enzymatic.
7. Quinolinate <=> Nicotinate D-ribonucleotide. Reaction R03348 (nadC), as in step 3 of module M00115.
8. Nicotinate D-ribonucleotide <=> Deamino-NAD+. Reaction R03005 (nadD), as in step 4 of module M00115.
9. Deamino-NAD+ <=> NAD+. Reaction R00189 (nadE), as in step 5 of module M00115.

Methylcitrate cycle (module M00982, partly present):
1. Oxaloacetate + Propanoyl-CoA <=> 2-Methylcitrate. 2-Methylcitrate + CoA <=> Propanoyl-CoA + Oxaloacetate + H2O (R00931, EC 2.3.3.5). Catalysed by 2-methylcitrate synthase: citZ.
2. 2-Methylcitrate <=> 2-Methyl-trans-aconitate. Reaction R11263. No gene is listed for this step.
3. 2-Methyl-trans-aconitate <=> (Z)-But-2-ene-1,2,3-tricarboxylate. Reaction R11264. No gene is listed for this step.
4. (Z)-But-2-ene-1,2,3-tricarboxylate <=> (2S,3R)-3-Hydroxybutane-1,2,3-tricarboxylate. (2S,3R)-3-Hydroxybutane-1,2,3-tricarboxylate <=> (Z)-But-2-ene-1,2,3-tricarboxylate + H2O (R04425, EC 4.2.1.99). Catalysed by aconitate hydratase A / 2-methylisocitrate dehydratase: acnA.
5. (2S,3R)-3-Hydroxybutane-1,2,3-tricarboxylate <=> Succinate. (2S,3R)-3-Hydroxybutane-1,2,3-tricarboxylate <=> Pyruvate + Succinate (R00409, EC 4.1.3.30). Catalysed by isocitrate/methylisocitrate lyase: aceA.
6. Succinate <=> Fumarate. Reaction R02164 (sdhA, sdhB, sdhC), as in step 8 of module M00009.
7. Fumarate <=> (S)-Malate. Reaction R01082 (BMD_0387, fumC), as in step 9 of module M00009.
8. (S)-Malate <=> Oxaloacetate. Reaction R00342 (mdh), as in step 10 of module M00009. Alternatively: Reaction R00361 (mqo), as in step 10 of module M00009.

Tryptophan biosynthesis, chorismate => tryptophan (module M00023, partly present):
1. Chorismate <=> Anthranilate. Chorismate + Ammonia <=> Anthranilate + Pyruvate + H2O (R00985, EC 4.1.3.27). Catalysed by anthranilate synthase component I: trpE (BMD_4310). Alternatively: Chorismate + L-Glutamine <=> Anthranilate + Pyruvate + L-Glutamate (R00986, EC 4.1.3.27). Catalysed by anthranilate synthase component I: trpE.
2. Anthranilate <=> N-(5-Phospho-D-ribosyl)anthranilate. N-(5-Phospho-D-ribosyl)anthranilate + Diphosphate <=> Anthranilate + 5-Phospho-alpha-D-ribose 1-diphosphate (R01073, EC 2.4.2.18). Catalysed by anthranilate phosphoribosyltransferase: BMD_2992, trpD (BMD_4309).
3. N-(5-Phospho-D-ribosyl)anthranilate <=> 1-(2-Carboxyphenylamino)-1-deoxy-D-ribulose 5-phosphate (R03509, EC 5.3.1.24). Catalysed by phosphoribosylanthranilate isomerase: trpF (BMD_4307).
4. 1-(2-Carboxyphenylamino)-1-deoxy-D-ribulose 5-phosphate <=> Indoleglycerol phosphate. 1-(2-Carboxyphenylamino)-1-deoxy-D-ribulose 5-phosphate <=> Indoleglycerol phosphate + CO2 + H2O (R03508, EC 4.1.1.48). Catalysed by indole-3-glycerol phosphate synthase: trpC (BMD_4308).
5. Indoleglycerol phosphate <=> L-Tryptophan. L-Serine + Indoleglycerol phosphate <=> L-Tryptophan + D-Glyceraldehyde 3-phosphate + H2O (R02722, EC 4.2.1.20). Catalysed by tryptophan synthase alpha chain: trpA (BMD_4305); tryptophan synthase beta chain: trpB (BMD_4306).

De novo pyrimidine biosynthesis, glutamine (+ PRPP) => UMP (module M00051, partly present):
1. L-Glutamine <=> Carbamoyl phosphate. 2 ATP + L-Glutamine + HCO3- + H2O <=> 2 ADP + Orthophosphate + L-Glutamate + Carbamoyl phosphate (R00575, EC 6.3.5.5). Catalysed by carbamoyl-phosphate synthase large subunit: carB (BMD_0683), pyrAB (BMD_4240); carbamoyl-phosphate synthase small subunit: carA (BMD_0682), pyrAA (BMD_4241).
2. Carbamoyl phosphate <=> N-Carbamoyl-L-aspartate. Carbamoyl phosphate + L-Aspartate <=> Orthophosphate + N-Carbamoyl-L-aspartate (R01397, EC 2.1.3.2). Catalysed by aspartate carbamoyltransferase catalytic subunit: pyrB (BMD_4243).
3. N-Carbamoyl-L-aspartate <=> (S)-Dihydroorotate. (S)-Dihydroorotate + H2O <=> N-Carbamoyl-L-aspartate (R01993, EC 3.5.2.3). Catalysed by dihydroorotase: BMD_1487, pyrC (BMD_4242).
4. (S)-Dihydroorotate <=> Orotate. (S)-Dihydroorotate + NAD+ <=> Orotate + H+ + NADH (R01869, EC 1.3.1.14). Catalysed by dihydroorotate dehydrogenase electron transfer subunit: pyrK (BMD_4239); dihydroorotate dehydrogenase (NAD+) catalytic subunit: pyrD (BMD_4238).
5. Orotate + 5-Phospho-alpha-D-ribose 1-diphosphate <=> Orotidine 5'-phosphate. Orotidine 5'-phosphate + Diphosphate <=> Orotate + 5-Phospho-alpha-D-ribose 1-diphosphate (R01870, EC 2.4.2.10). Catalysed by orotate phosphoribosyltransferase: pyrE (BMD_4236).
6. Orotidine 5'-phosphate <=> UMP. Orotidine 5'-phosphate <=> UMP + CO2 (R00965, EC 4.1.1.23). Catalysed by orotidine-5'-phosphate decarboxylase: pyrF (BMD_4237).

Tryptophan metabolism, tryptophan => kynurenine => 2-aminomuconate (module M00038, partly present):
1. L-Tryptophan <=> L-Formylkynurenine. Reaction R00678 (kynA), as in step 1 of module M00912.
2. L-Formylkynurenine <=> L-Kynurenine. Reaction R01959 (kynB), as in step 2 of module M00912.
3. L-Kynurenine <=> 3-Hydroxy-L-kynurenine. Reaction R01960. No gene is listed for this step.
4. 3-Hydroxy-L-kynurenine <=> 3-Hydroxyanthranilate. Reaction R02668 (kynU), as in step 4 of module M00912.
5. 3-Hydroxyanthranilate <=> 2-Amino-3-carboxymuconate semialdehyde. Reaction R02665 (nbaC), as in step 5 of module M00912.
6. 2-Amino-3-carboxymuconate semialdehyde <=> 2-Aminomuconate semialdehyde. 2-Amino-3-carboxymuconate semialdehyde <=> 2-Aminomuconate semialdehyde + CO2 (R04323, EC 4.1.1.45). Catalysed by aminocarboxymuconate-semialdehyde decarboxylase: BMD_3577.
7. 2-Aminomuconate semialdehyde <=> 2-Aminomuconate. 2-Aminomuconate semialdehyde + NAD+ + H2O <=> 2-Aminomuconate + H+ + NADH (R03889, EC 1.2.1.32). Catalysed by aminomuconate-semialdehyde/2-hydroxymuconate-6-semialdehyde dehydrogenase: BMD_3575.

Semi-phosphorylative Entner-Doudoroff pathway, gluconate => glycerate-3P (module M00308, partly present):
1. D-Gluconic acid <=> 2-Dehydro-3-deoxy-D-gluconate. Reaction R01538. No gene is listed for this step.
2. 2-Dehydro-3-deoxy-D-gluconate <=> 2-Dehydro-3-deoxy-6-phospho-D-gluconate. ATP + 2-Dehydro-3-deoxy-D-gluconate <=> ADP + 2-Dehydro-3-deoxy-6-phospho-D-gluconate (R01541, EC 2.7.1.45). Catalysed by 2-dehydro-3-deoxygluconokinase: BMD_1490, BMD_2975.
3. 2-Dehydro-3-deoxy-6-phospho-D-gluconate <=> D-Glyceraldehyde 3-phosphate + Pyruvate (R05605, EC 4.1.2.14). Catalysed by 2-dehydro-3-deoxyphosphogluconate aldolase / (4S)-4-hydroxy-2-oxoglutarate aldolase: BMD_2973.
4. D-Glyceraldehyde 3-phosphate <=> 3-Phospho-D-glyceroyl phosphate. Reaction R01061 (gap), as in step 6 of module M00001. Alternatively: Reaction R01063 (gap), as in step 6 of module M00001.
5. 3-Phospho-D-glyceroyl phosphate <=> 3-Phospho-D-glycerate. Reaction R01512 (pgk), as in step 7 of module M00001.

Pyrimidine deoxyribonucleotide biosynthesis, UDP => dTTP (module M00938, partly present):
1. UDP <=> dUDP. Reaction R02018 (nrdE, nrdF), as in step 7 of module M00053.
2. dUDP <=> dUTP. Reaction R02331 (ndk), as in step 8 of module M00053.
3. dUTP <=> dUMP. Reaction R02100. No gene is listed for this step.
4. dUMP <=> dTMP. dUMP + 5,10-Methylenetetrahydrofolate <=> Dihydrofolate + dTMP (R02101, EC 2.1.1.45). Catalysed by thymidylate synthase: thyA (BMD_4045).
5. dTMP <=> dTDP. ATP + dTMP <=> ADP + dTDP (R02094, EC 2.7.4.9). Catalysed by dTMP kinase: tmk (BMD_0046).
6. dTDP <=> dTTP. ATP + dTDP <=> ADP + dTTP (R02093, EC 2.7.4.6). Catalysed by nucleoside-diphosphate kinase: ndk.

Staphyloxanthin biosynthesis, bacteria, farnesyl-PP => staphyloxanthin (module M01038, partly present):
1. trans,trans-Farnesyl diphosphate <=> Presqualene diphosphate. 2 trans,trans-Farnesyl diphosphate <=> Diphosphate + Presqualene diphosphate (R00702, EC 2.5.1.21, 2.5.1.96). Catalysed by farnesyl-diphosphate farnesyltransferase: BMD_3864; 4,4'-diapophytoene synthase: BMD_0659.
2. Presqualene diphosphate <=> 4,4'-Diapophytoene. Presqualene diphosphate <=> 4,4'-Diapophytoene + Diphosphate (R09793, EC 2.5.1.96). Catalysed by 4,4'-diapophytoene synthase: BMD_0659.
